# Microbial metabolism in diverse environments - Paracoccus yeei (part 2 of 3)
KEGG pathway pye01120
Organism: Paracoccus yeei (Prokaryotes > Bacteria > Alphaproteobacteria > Paracoccus)
Derived from the reference map by orthology, which does not show that the pathway is active here.

Further reactions:
* Succinate semialdehyde <=> Succinate. Succinate semialdehyde + NADP+ + H2O <=> Succinate + NADPH + H+ (R00714, EC 1.2.1.16, 1.2.1.79). Catalysed by succinate-semialdehyde dehydrogenase / glutarate-semialdehyde dehydrogenase: A6J80_02050, A6J80_12425, A6J80_12585, A6J80_21470.
* (S)-3-Hydroxybutanoyl-CoA <=> Acetoacetyl-CoA. (S)-3-Hydroxybutanoyl-CoA + NADP+ <=> Acetoacetyl-CoA + NADPH + H+ (R01976, EC 1.1.1.157). Catalysed by 3-hydroxybutyryl-CoA dehydrogenase: A6J80_11790.
* 4-Methylcatechol <=> 3-Methyl-cis,cis-hexadienedioate. 4-Methylcatechol + Oxygen <=> 3-Methyl-cis,cis-hexadienedioate (R05299, EC 1.13.11.1). Catalysed by catechol 1,2-dioxygenase: A6J80_20325.
* 3-Methyl-cis,cis-hexadienedioate <=> 3-Methylmuconolactone (R09229, EC 5.5.1.1). Catalysed by muconate cycloisomerase: A6J80_20320.
* Adipyl-CoA <=> 5-Carboxy-2-pentenoyl-CoA. Adipyl-CoA + FAD <=> 5-Carboxy-2-pentenoyl-CoA + FADH2 (R06943, EC 1.3.99.-). Catalysed by acyl-CoA dehydrogenase: A6J80_06125.
* L-Glutamate <=> L-Glutamine. 2 L-Glutamate + NADP+ <=> L-Glutamine + 2-Oxoglutarate + NADPH + H+ (R00114, EC 1.4.1.13). Catalysed by glutamate synthase (NADPH) large chain: A6J80_06600; glutamate synthase (NADPH) small chain: A6J80_06590.
* 2-Oxoglutarate <=> Succinyl-CoA. 2-Oxoglutarate + CoA + NAD+ <=> Succinyl-CoA + CO2 + NADH + H+ (R08549, EC 1.2.1.105). Catalysed by 2-oxoglutarate dehydrogenase E1 component: sucA (A6J80_13260); dihydrolipoyl dehydrogenase: lpdA; 2-oxoglutarate dehydrogenase E2 component (dihydrolipoamide succinyltransferase): A6J80_13255.
* 4-Aminobutanoate <=> Succinate semialdehyde. 4-Aminobutanoate + 2-Oxoglutarate <=> Succinate semialdehyde + L-Glutamate (R01648, EC 2.6.1.19). Catalysed by 4-aminobutyrate aminotransferase: gabT (A6J80_11985).
* 4-Aminobutanoate <=> Succinate semialdehyde. 4-Aminobutanoate + Pyruvate <=> Succinate semialdehyde + L-Alanine (R10178, EC 2.6.1.96). Catalysed by 4-aminobutyrate---pyruvate transaminase: A6J80_17840.
* L-Glutamate <=> L-Glutamyl-tRNA(Glu). tRNA(Glu) + L-Glutamate + ATP <=> L-Glutamyl-tRNA(Glu) + Diphosphate + AMP (R05578, EC 6.1.1.17). Catalysed by glutamyl-tRNA synthetase: A6J80_04305, A6J80_13480.
* 5-Aminolevulinate <=> Porphobilinogen. 2 5-Aminolevulinate <=> Porphobilinogen + 2 H2O (R00036, EC 4.2.1.24). Catalysed by porphobilinogen synthase: A6J80_05925.
* Porphobilinogen <=> Hydroxymethylbilane. 4 Porphobilinogen + H2O <=> Hydroxymethylbilane + 4 Ammonia (R00084, EC 2.5.1.61). Catalysed by hydroxymethylbilane synthase: A6J80_18330.
* Hydroxymethylbilane <=> Uroporphyrinogen III. Hydroxymethylbilane <=> Uroporphyrinogen III + H2O (R03165, EC 4.2.1.75). Catalysed by uroporphyrinogen-III synthase: A6J80_07140.
* Uroporphyrinogen III <=> Precorrin 2. 2 S-Adenosyl-L-methionine + Uroporphyrinogen III <=> 2 S-Adenosyl-L-homocysteine + Precorrin 2 (R03194, EC 2.1.1.107). Catalysed by uroporphyrin-III C-methyltransferase: cobA (A6J80_11770).
* 3-Phospho-D-glycerate <=> 3-Phosphonooxypyruvate. 3-Phospho-D-glycerate + NAD+ <=> 3-Phosphonooxypyruvate + NADH + H+ (R01513, EC 1.1.1.95). Catalysed by D-3-phosphoglycerate dehydrogenase / 2-oxoglutarate reductase: A6J80_07765, A6J80_12630, A6J80_19525, A6J80_19685.
* D-Ribose 5-phosphate <=> 5-Phospho-alpha-D-ribose 1-diphosphate. ATP + D-Ribose 5-phosphate <=> AMP + 5-Phospho-alpha-D-ribose 1-diphosphate (R01049, EC 2.7.6.1). Catalysed by ribose-phosphate pyrophosphokinase: A6J80_05855.
* D-Lysine <=> 6-Amino-2-oxohexanoate. D-Lysine + 2-Oxo acid <=> 6-Amino-2-oxohexanoate + D-Amino acid (R02851, EC 2.6.1.21). Catalysed by D-alanine transaminase: A6J80_07840, A6J80_19725.
* L-Serine <=> O-Acetyl-L-serine. L-Serine + Acetyl-CoA <=> O-Acetyl-L-serine + CoA (R00586, EC 2.3.1.30). Catalysed by serine O-acetyltransferase: A6J80_01330, cysE (A6J80_04970), A6J80_19075.
* Hydrogen sulfide + O-Acetyl-L-serine <=> Acetate + L-Cysteine. O-Acetyl-L-serine + Hydrogen sulfide <=> L-Cysteine + Acetate (R00897, EC 2.5.1.47). Catalysed by cysteine synthase: cysK (A6J80_01170), A6J80_13595.
* L-Serine <=> 5,10-Methylenetetrahydromethanopterin. L-Serine + 5,6,7,8-Tetrahydromethanopterin <=> 5,10-Methylenetetrahydromethanopterin + Glycine + H2O (R09099, EC 2.1.2.1). Catalysed by glycine hydroxymethyltransferase: glyA.
* 2-Phospho-D-glycerate <=> 3-Phospho-D-glycerate (R01518, EC 5.4.2.12). Catalysed by 2,3-bisphosphoglycerate-independent phosphoglycerate mutase: A6J80_12265.
* alpha-D-Glucose 6-phosphate <=> beta-D-Fructose 6-phosphate (R02740, EC 5.3.1.9). Catalysed by glucose-6-phosphate isomerase: A6J80_12910.
* 3-Fumarylpyruvate <=> Fumarate + Pyruvate. 3-Fumarylpyruvate + H2O <=> Fumarate + Pyruvate (R01085, EC 3.7.1.20). Catalysed by fumarylpyruvate hydrolase: A6J80_08460.
* 4-Hydroxybenzoate <=> Phenol. 4-Hydroxybenzoate <=> Phenol + CO2 (R01238, EC 4.1.1.61). Catalysed by flavin prenyltransferase: A6J80_02160.
* 3,4-Dihydroxybenzoate <=> 3-Carboxy-cis,cis-muconate. 3,4-Dihydroxybenzoate + Oxygen <=> 3-Carboxy-cis,cis-muconate (R01631, EC 1.13.11.3). Catalysed by protocatechuate 3,4-dioxygenase, alpha subunit: pcaG (A6J80_00520); protocatechuate 3,4-dioxygenase, beta subunit: pcaH (A6J80_00525).
* Formate <=> CO2. Formate + NAD+ <=> H+ + CO2 + NADH (R00519, EC 1.17.1.9). Catalysed by formate dehydrogenase major subunit: A6J80_04825, fdnG (A6J80_09805); formate dehydrogenase iron-sulfur subunit: A6J80_04830, fdxH (A6J80_09800); formate dehydrogenase subunit delta: A6J80_04815; formate dehydrogenase subunit gamma: A6J80_04835, A6J80_09795.
* 4-Hydroxybenzoate <=> 3,4-Dihydroxybenzoate. 4-Hydroxybenzoate + Oxygen + NADPH + H+ <=> 3,4-Dihydroxybenzoate + NADP+ + H2O (R01298, EC 1.14.13.2). Catalysed by p-hydroxybenzoate 3-monooxygenase: pobA (A6J80_00555).
* 2,3-Dihydroxytoluene <=> 2-Hydroxy-6-keto-2,4-heptadienoate. 2,3-Dihydroxytoluene + Oxygen <=> 2-Hydroxy-6-keto-2,4-heptadienoate (R04089, EC 1.13.11.2). Catalysed by catechol 2,3-dioxygenase: A6J80_08695.
* Methylamine <=> Formaldehyde. Methylamine + H2O + 2 Amicyanin <=> Formaldehyde + Ammonia + 2 Reduced amicyanin + 2 H+ (R00606, EC 1.4.9.1). Catalysed by quinohemoprotein amine dehydrogenase: peaA (A6J80_01745); methylamine dehydrogenase light chain: mauA (A6J80_22010); methylamine dehydrogenase heavy chain: mauB (A6J80_21995).
* Formaldehyde <=> S-(Hydroxymethyl)glutathione. Glutathione + Formaldehyde <=> S-(Hydroxymethyl)glutathione (R06982, EC 4.4.1.22). Catalysed by S-(hydroxymethyl)glutathione synthase: gfa (A6J80_09895).
* S-(Hydroxymethyl)glutathione <=> S-Formylglutathione. S-(Hydroxymethyl)glutathione + NAD+ <=> S-Formylglutathione + NADH + H+ (R06983, EC 1.1.1.284). Catalysed by S-(hydroxymethyl)glutathione dehydrogenase / alcohol dehydrogenase: A6J80_09900, A6J80_10905.
* S-Formylglutathione <=> Formate. S-Formylglutathione + H2O <=> Formate + Glutathione (R00527, EC 3.1.2.12). Catalysed by S-formylglutathione hydrolase: fghA (A6J80_09910).
* Methylamine <=> N-Methyl-L-glutamate. Methylamine + L-Glutamate <=> Ammonia + N-Methyl-L-glutamate (R01586, EC 2.1.1.21). Catalysed by methylamine---glutamate N-methyltransferase subunit A: A6J80_01545; methylamine---glutamate N-methyltransferase subunit B: A6J80_01550; methylamine---glutamate N-methyltransferase subunit C: A6J80_01555.
* N-Methyl-L-glutamate <=> Formaldehyde. N-Methyl-L-glutamate + Acceptor + H2O <=> L-Glutamate + Formaldehyde + Reduced acceptor (R00609, EC 1.5.99.5). Catalysed by methylglutamate dehydrogenase subunit A: A6J80_01615; methylglutamate dehydrogenase subunit B: A6J80_01620; methylglutamate dehydrogenase subunit C: A6J80_01625; methylglutamate dehydrogenase subunit D: A6J80_01630.
* 3-Hydroxybenzaldehyde <=> 3-Hydroxybenzoate. 3-Hydroxybenzaldehyde + NAD+ + H2O <=> 3-Hydroxybenzoate + NADH + H+ (R07667, EC 1.2.1.28). Catalysed by benzaldehyde dehydrogenase (NAD): A6J80_19605.
* 4-Hydroxybenzaldehyde <=> 4-Hydroxybenzoate. 4-Hydroxybenzaldehyde + NAD+ + H2O <=> 4-Hydroxybenzoate + NADH + H+ (R01293, EC 1.2.1.28). Catalysed by benzaldehyde dehydrogenase (NAD): A6J80_19605.
* 2-Dehydro-3-deoxy-D-gluconate <=> (4S)-4,6-Dihydroxy-2,5-dioxohexanoate. 2-Dehydro-3-deoxy-D-gluconate + NAD+ <=> (4S)-4,6-Dihydroxy-2,5-dioxohexanoate + NADH + H+ (R01542, EC 1.1.1.127). Catalysed by 2-dehydro-3-deoxy-D-gluconate 5-dehydrogenase: kduD (A6J80_01875).
* L-Aspartate 4-semialdehyde <=> (2S,4S)-4-Hydroxy-2,3,4,5-tetrahydrodipicolinate. L-Aspartate 4-semialdehyde + Pyruvate <=> (2S,4S)-4-Hydroxy-2,3,4,5-tetrahydrodipicolinate + H2O (R10147, EC 4.3.3.7). Catalysed by 4-hydroxy-tetrahydrodipicolinate synthase: A6J80_06705, A6J80_14405, A6J80_19530, A6J80_19730.
* 5-Hydroxyectoine <=> (2S,3S)-2-Acetamido-3-hydroxy-4-aminobutyrate. 5-Hydroxyectoine + H2O <=> (2S,3S)-2-Acetamido-3-hydroxy-4-aminobutyrate (R13638, EC 3.5.4.44). Catalysed by ectoine hydrolase: doeA.
* (2S,3S)-2-Acetamido-3-hydroxy-4-aminobutyrate <=> 4-Amino-L-allothreonine. (2S,3S)-2-Acetamido-3-hydroxy-4-aminobutyrate + H2O <=> 4-Amino-L-allothreonine + Acetate (R13639, EC 3.5.1.125). Catalysed by N2-acetyl-L-2,4-diaminobutanoate deacetylase: doeB.
* 3-Hydroxypimeloyl-CoA <=> 3-Oxopimeloyl-CoA. 3-Hydroxypimeloyl-CoA + NAD+ <=> 3-Oxopimeloyl-CoA + NADH + H+ (R05305, EC 1.1.1.35). Catalysed by 3-hydroxyacyl-CoA dehydrogenase / enoyl-CoA hydratase / 3-hydroxybutyryl-CoA epimerase: A6J80_04900.
* Xanthine <=> Urate. Xanthine + NAD+ + H2O <=> Urate + NADH + H+ (R02103, EC 1.17.1.4). Catalysed by xanthine dehydrogenase YagR molybdenum-binding subunit: A6J80_04450; xanthine dehydrogenase YagS FAD-binding subunit: A6J80_04445; xanthine dehydrogenase small subunit: xdhA (A6J80_18920); xanthine dehydrogenase large subunit: xdhB (A6J80_18925); xanthine dehydrogenase YagT iron-sulfur-binding subunit: A6J80_04440.
* 5-Hydroxyisourate <=> 5-Hydroxy-2-oxo-4-ureido-2,5-dihydro-1H-imidazole-5-carboxylate. 5-Hydroxyisourate + H2O <=> 5-Hydroxy-2-oxo-4-ureido-2,5-dihydro-1H-imidazole-5-carboxylate (R06601, EC 3.5.2.17). Catalysed by 5-hydroxyisourate hydrolase: uraH (A6J80_18895).
* (S)-Allantoin <=> Allantoate. (S)-Allantoin + H2O <=> Allantoate (R02425, EC 3.5.2.5). Catalysed by allantoinase: A6J80_19205.
* Urea <=> HCO3- + Ammonia. Urea + 2 H2O <=> HCO3- + 2 Ammonia (R13420, EC 3.5.1.5). Catalysed by urease subunit alpha: ureC (A6J80_00240); urease subunit beta: A6J80_00235; urease subunit gamma: ureA (A6J80_00230).
* Ammonia <=> L-Glutamine. ATP + L-Glutamate + Ammonia <=> ADP + Orthophosphate + L-Glutamine (R00253, EC 6.3.1.2). Catalysed by glutamine synthetase: glnT (A6J80_01560), A6J80_04035, A6J80_04370, glnA (A6J80_04395).
* Allantoate <=> (S)-Ureidoglycine. Allantoate + H2O <=> (S)-Ureidoglycine + Ammonia + CO2 (R02423, EC 3.5.3.9). Catalysed by allantoate deiminase: A6J80_20980, A6J80_21810.
* (S)-Ureidoglycine <=> (S)-Ureidoglycolate. (S)-Ureidoglycine + H2O <=> (S)-Ureidoglycolate + Ammonia (R05554, EC 3.5.3.26). Catalysed by (S)-ureidoglycine aminohydrolase: A6J80_19210.
* (S)-Allantoin <=> (R)(-)-Allantoin (R03925, EC 5.1.99.3). Catalysed by allantoin racemase: A6J80_20970.
* Theophylline <=> 3-Methylxanthine. Theophylline + NADH + H+ + Oxygen <=> 3-Methylxanthine + NAD+ + Formaldehyde + H2O (R07973, EC 1.14.13.178). Catalysed by methylxanthine N1-demethylase: A6J80_10900.
* Theophylline <=> 3-Methylxanthine. Theophylline + NADPH + H+ + Oxygen <=> 3-Methylxanthine + NADP+ + Formaldehyde + H2O (R07974, EC 1.14.13.178). Catalysed by methylxanthine N1-demethylase: A6J80_10900.
* 1-Methylxanthine <=> Xanthine. 1-Methylxanthine + NADH + H+ + Oxygen <=> Xanthine + NAD+ + Formaldehyde + H2O (R07969, EC 1.14.13.178). Catalysed by methylxanthine N1-demethylase: A6J80_10900.
* 1-Methylxanthine <=> Xanthine. 1-Methylxanthine + NADPH + H+ + Oxygen <=> Xanthine + NADP+ + Formaldehyde + H2O (R07970, EC 1.14.13.178). Catalysed by methylxanthine N1-demethylase: A6J80_10900.
* 3'-Phosphoadenylyl sulfate <=> Adenylyl sulfate. 3'-Phosphoadenylyl sulfate + H2O <=> Adenylyl sulfate + Orthophosphate (R00508, EC 3.1.3.7). Catalysed by 3'(2'), 5'-bisphosphate nucleotidase: cysQ (A6J80_12065).
* O-Succinyl-L-homoserine + Hydrogen sulfide <=> L-Homocysteine + Succinate (R01288, EC 2.5.1.-). Catalysed by O-succinylhomoserine sulfhydrylase: metZ (A6J80_14365).
* Hydrogen sulfide <=> Polysulfide. n Hydrogen sulfide + n Quinone <=> Polysulfide + n Hydroquinone (R10152, EC 1.8.5.4). Catalysed by sulfide:quinone oxidoreductase: A6J80_20825.
* 3-Oxoadipate <=> 3-Oxoadipyl-CoA. Succinyl-CoA + 3-Oxoadipate <=> Succinate + 3-Oxoadipyl-CoA (R02990, EC 2.8.3.6). Catalysed by 3-oxoadipate CoA-transferase, alpha subunit: A6J80_02200; 3-oxoadipate CoA-transferase, beta subunit: A6J80_02205.
* Thiosulfate <=> Sulfite. Thiosulfate + Cyanide ion <=> Sulfite + Thiocyanate (R01931, EC 2.8.1.1). Catalysed by thiosulfate/3-mercaptopyruvate sulfurtransferase: A6J80_12480.
* D-Glucose 1-phosphate <=> UDP-glucose. UTP + D-Glucose 1-phosphate <=> Diphosphate + UDP-glucose (R00289, EC 2.7.7.9). Catalysed by UTP--glucose-1-phosphate uridylyltransferase: A6J80_12080.
* UDP-glucose <=> UDP-glucuronate. UDP-glucose + H2O + 2 NAD+ <=> UDP-glucuronate + 2 NADH + 2 H+ (R00286, EC 1.1.1.22). Catalysed by UDPglucose 6-dehydrogenase: A6J80_09970, A6J80_22615.
* O-Phospho-L-serine <=> L-Serine. O-Phospho-L-serine + H2O <=> L-Serine + Orthophosphate (R00582, EC 3.1.3.3). Catalysed by phosphoserine phosphatase: serB (A6J80_07775).
* (R)-Lactate <=> Pyruvate. (R)-Lactate + NAD+ <=> Pyruvate + NADH + H+ (R00704, EC 1.1.1.28). Catalysed by D-lactate dehydrogenase (quinone): A6J80_01675.
* Ethanol <=> Acetaldehyde. Ethanol + NADP+ <=> Acetaldehyde + NADPH + H+ (R00746, EC 1.1.1.2). Catalysed by alcohol dehydrogenase (NADP+): A6J80_16980.
* Ethanol <=> Acetaldehyde. Ethanol + NAD+ <=> Acetaldehyde + NADH + H+ (R00754, EC 1.1.1.1). Catalysed by S-(hydroxymethyl)glutathione dehydrogenase / alcohol dehydrogenase: A6J80_09900, A6J80_10905; alcohol dehydrogenase, propanol-preferring: A6J80_08915.
* D-Fructose 1-phosphate <=> Glycerone phosphate. D-Fructose 1-phosphate <=> Glycerone phosphate + D-Glyceraldehyde (R02568, EC 4.1.2.13). Catalysed by fructose-bisphosphate aldolase, class II: A6J80_00830, A6J80_11685.
* alpha-D-Glucose <=> beta-D-Glucose (R01602, EC 5.1.3.3). Catalysed by aldose 1-epimerase: A6J80_10145.
* D-Glucono-1,5-lactone <=> D-Gluconic acid. D-Glucono-1,5-lactone + H2O <=> D-Gluconic acid (R01519, EC 3.1.1.17). Catalysed by gluconolactonase: A6J80_00945.
* beta-D-Glucose <=> beta-D-Glucose 6-phosphate. ATP + beta-D-Glucose <=> ADP + beta-D-Glucose 6-phosphate (R01600, EC 2.7.1.2). Catalysed by glucokinase: A6J80_10365.
* alpha-D-Glucose <=> alpha-D-Glucose 6-phosphate. ATP + alpha-D-Glucose <=> ADP + alpha-D-Glucose 6-phosphate (R01786, EC 2.7.1.2). Catalysed by glucokinase: A6J80_10365.
* D-Glucose 1-phosphate <=> alpha-D-Glucose 6-phosphate (R00959, EC 5.4.2.2). Catalysed by phosphoglucomutase: A6J80_10480.
* Butanoyl-CoA <=> Crotonoyl-CoA. Butanoyl-CoA + FAD <=> FADH2 + Crotonoyl-CoA (R01175, EC 1.3.8.1). Catalysed by butyryl-CoA dehydrogenase: A6J80_00715.
* myo-Inositol <=> 2,4,6/3,5-Pentahydroxycyclohexanone. myo-Inositol + NAD+ <=> 2,4,6/3,5-Pentahydroxycyclohexanone + NADH + H+ (R01183, EC 1.1.1.18). Catalysed by myo-inositol 2-dehydrogenase / D-chiro-inositol 1-dehydrogenase: A6J80_02365.
* 2,4,6/3,5-Pentahydroxycyclohexanone <=> 3D-3,5/4-Trihydroxycyclohexane-1,2-dione. 2,4,6/3,5-Pentahydroxycyclohexanone <=> 3D-3,5/4-Trihydroxycyclohexane-1,2-dione + H2O (R02782, EC 4.2.1.44). Catalysed by inosose dehydratase: iolE (A6J80_02340).
* 3D-3,5/4-Trihydroxycyclohexane-1,2-dione <=> 5-Deoxy-D-glucuronate. 3D-3,5/4-Trihydroxycyclohexane-1,2-dione + H2O <=> 5-Deoxy-D-glucuronate (R08603, EC 3.7.1.22). Catalysed by 3D-(3,5/4)-trihydroxycyclohexane-1,2-dione acylhydrolase (decyclizing): iolD (A6J80_02345).
* 5-Deoxy-D-glucuronate <=> 2-Deoxy-5-keto-D-gluconic acid (R08503, EC 5.3.1.30). Catalysed by 5-deoxy-glucuronate isomerase: iolB (A6J80_02335).
* 2-Deoxy-5-keto-D-gluconic acid <=> 2-Deoxy-5-keto-D-gluconic acid 6-phosphate. 2-Deoxy-5-keto-D-gluconic acid + ATP <=> 2-Deoxy-5-keto-D-gluconic acid 6-phosphate + ADP (R05661, EC 2.7.1.92). Catalysed by 5-dehydro-2-deoxygluconokinase: iolC (A6J80_02350).
* D-Glucuronate <=> D-Fructuronate (R01482, EC 5.3.1.12). Catalysed by glucuronate isomerase: A6J80_01905.
* Pyridoxamine <=> Pyridoxal. Pyridoxamine + H2O + Oxygen <=> Pyridoxal + Ammonia + Hydrogen peroxide (R01710, EC 1.4.3.5). Catalysed by pyridoxamine 5'-phosphate oxidase: A6J80_03445, pdxH (A6J80_15250).
* Pyridoxine <=> Pyridoxal. Pyridoxine + Oxygen <=> Pyridoxal + Hydrogen peroxide (R01711, EC 1.4.3.5). Catalysed by pyridoxamine 5'-phosphate oxidase: A6J80_03445, pdxH.
* O-Phospho-L-homoserine <=> L-Threonine. O-Phospho-L-homoserine + H2O <=> L-Threonine + Orthophosphate (R01466, EC 4.2.3.1). Catalysed by threonine synthase: A6J80_14750.
* L-Threonine <=> Glycine. L-Threonine <=> Glycine + Acetaldehyde (R00751, EC 4.1.2.48). Catalysed by threonine aldolase: A6J80_02640.
* L-Homoserine <=> L-Aspartate 4-semialdehyde. L-Homoserine + NAD+ <=> L-Aspartate 4-semialdehyde + NADH + H+ (R01773, EC 1.1.1.3). Catalysed by homoserine dehydrogenase: A6J80_17665.
* L-Homoserine <=> L-Aspartate 4-semialdehyde. L-Homoserine + NADP+ <=> L-Aspartate 4-semialdehyde + NADPH + H+ (R01775, EC 1.1.1.3). Catalysed by homoserine dehydrogenase: A6J80_17665.
* L-Homoserine <=> O-Succinyl-L-homoserine. Succinyl-CoA + L-Homoserine <=> CoA + O-Succinyl-L-homoserine (R01777, EC 2.3.1.46). Catalysed by homoserine O-succinyltransferase/O-acetyltransferase: A6J80_04630.
* L-Rhamnose <=> L-Rhamnulose (R02437, EC 5.3.1.14). Catalysed by L-rhamnose isomerase / sugar isomerase: rhaI (A6J80_22250).
* 2-Dehydro-3-deoxy-L-rhamnonate <=> 2,4-Diketo-3-deoxy-L-fuconate. 2-Dehydro-3-deoxy-L-rhamnonate + NAD+ <=> 2,4-Diketo-3-deoxy-L-fuconate + NADH + H+ (R11339, EC 1.1.1.401). Catalysed by 2-dehydro-3-deoxy-L-rhamnonate dehydrogenase (NAD+): A6J80_10075.
* 2,4-Diketo-3-deoxy-L-fuconate <=> (S)-Lactate. 2,4-Diketo-3-deoxy-L-fuconate + H2O <=> (S)-Lactate + Pyruvate (R10691, EC 3.7.1.26). Catalysed by 2,4-didehydro-3-deoxy-L-rhamnonate hydrolase: A6J80_10125.
* D-Mannonate <=> D-Fructuronate. D-Mannonate + NAD+ <=> D-Fructuronate + NADH + H+ (R02454, EC 1.1.1.57). Catalysed by fructuronate reductase: A6J80_15900.
* epsilon-Caprolactone <=> 6-Hydroxyhexanoic acid. epsilon-Caprolactone + H2O <=> 6-Hydroxyhexanoic acid (R03751, EC 3.1.1.17). Catalysed by gluconolactonase: A6J80_00945.
* 4-Hydroxyphenylacetate <=> 3,4-Dihydroxyphenylacetate. 4-Hydroxyphenylacetate + Oxygen + NADH + H+ <=> 3,4-Dihydroxyphenylacetate + NAD+ + H2O (R02698, EC 1.14.14.9). Catalysed by 4-hydroxyphenylacetate 3-monooxygenase: A6J80_01470.
* N-Succinyl-LL-2,6-diaminoheptanedioate <=> LL-2,6-Diaminoheptanedioate. N-Succinyl-LL-2,6-diaminoheptanedioate + H2O <=> Succinate + LL-2,6-Diaminoheptanedioate (R02734, EC 3.5.1.18). Catalysed by succinyl-diaminopimelate desuccinylase: A6J80_04760.
* LL-2,6-Diaminoheptanedioate <=> meso-2,6-Diaminoheptanedioate (R02735, EC 5.1.1.7). Catalysed by diaminopimelate epimerase: A6J80_08330.
* meso-2,6-Diaminoheptanedioate <=> L-Lysine. meso-2,6-Diaminoheptanedioate <=> L-Lysine + CO2 (R00451, EC 4.1.1.20). Catalysed by diaminopimelate decarboxylase: lysA (A6J80_07260), A6J80_19090.
* Vanillate <=> 3,4-Dihydroxybenzoate. Vanillate + Oxygen + NADH + H+ <=> 3,4-Dihydroxybenzoate + NAD+ + H2O + Formaldehyde (R05274, EC 1.14.13.82). Catalysed by vanillate monooxygenase ferredoxin subunit: A6J80_10935.
* D-Fructose <=> D-Fructose 1-phosphate. Protein N(pi)-phospho-L-histidine + D-Fructose <=> Protein histidine + D-Fructose 1-phosphate (R03232, EC 2.7.1.202). Catalysed by fructose PTS system EIIBC or EIIC component: A6J80_15935.
* 2-Carboxy-2,5-dihydro-5-oxofuran-2-acetate <=> 3-Carboxy-cis,cis-muconate (R03307, EC 5.5.1.2). Catalysed by 3-carboxy-cis,cis-muconate cycloisomerase: A6J80_00510.
* 2-Carboxy-2,5-dihydro-5-oxofuran-2-acetate <=> 2-Oxo-2,3-dihydrofuran-5-acetate. 2-Carboxy-2,5-dihydro-5-oxofuran-2-acetate <=> 2-Oxo-2,3-dihydrofuran-5-acetate + CO2 (R03470, EC 4.1.1.44). Catalysed by 4-carboxymuconolactone decarboxylase: pcaC (A6J80_00530), A6J80_15515.
* 3-Hydroxy-3-(4-methylpent-3-en-1-yl)glutaryl-CoA <=> 7-Methyl-3-oxo-6-octenoyl-CoA. 3-Hydroxy-3-(4-methylpent-3-en-1-yl)glutaryl-CoA <=> 7-Methyl-3-oxo-6-octenoyl-CoA + Acetate (R08090, EC 4.1.3.4). Catalysed by hydroxymethylglutaryl-CoA lyase: A6J80_22135.
* (2E)-5-Methylhexa-2,4-dienoyl-CoA <=> 3-Hydroxy-5-methylhex-4-enoyl-CoA. (2E)-5-Methylhexa-2,4-dienoyl-CoA + H2O <=> 3-Hydroxy-5-methylhex-4-enoyl-CoA (R08093, EC 4.2.1.17). Catalysed by 3-hydroxyacyl-CoA dehydrogenase / enoyl-CoA hydratase / 3-hydroxybutyryl-CoA epimerase: A6J80_04900.
* 3-Hydroxy-5-methylhex-4-enoyl-CoA <=> 5-Methyl-3-oxo-4-hexenoyl-CoA. 3-Hydroxy-5-methylhex-4-enoyl-CoA + NAD+ <=> 5-Methyl-3-oxo-4-hexenoyl-CoA + NADH + H+ (R08094, EC 1.1.1.35). Catalysed by 3-hydroxyacyl-CoA dehydrogenase / enoyl-CoA hydratase / 3-hydroxybutyryl-CoA epimerase: A6J80_04900.
* O-Phospho-L-serine <=> 3-Phosphonooxypyruvate. O-Phospho-L-serine + 2-Oxoglutarate <=> 3-Phosphonooxypyruvate + L-Glutamate (R04173, EC 2.6.1.52). Catalysed by phosphoserine aminotransferase: A6J80_07770.
* 2,3,4,5-Tetrahydrodipicolinate <=> (2S,4S)-4-Hydroxy-2,3,4,5-tetrahydrodipicolinate. 2,3,4,5-Tetrahydrodipicolinate + NAD+ + H2O <=> (2S,4S)-4-Hydroxy-2,3,4,5-tetrahydrodipicolinate + NADH + H+ (R04198, EC 1.17.1.8). Catalysed by 4-hydroxy-tetrahydrodipicolinate reductase: A6J80_09510.
* 2,3,4,5-Tetrahydrodipicolinate <=> (2S,4S)-4-Hydroxy-2,3,4,5-tetrahydrodipicolinate. 2,3,4,5-Tetrahydrodipicolinate + NADP+ + H2O <=> (2S,4S)-4-Hydroxy-2,3,4,5-tetrahydrodipicolinate + NADPH + H+ (R04199, EC 1.17.1.8). Catalysed by 4-hydroxy-tetrahydrodipicolinate reductase: A6J80_09510.
* 3-Chloro-cis,cis-muconate <=> Protoanemonin. 3-Chloro-cis,cis-muconate <=> Protoanemonin + Hydrochloric acid + CO2 (R05390, EC 5.5.1.1). Catalysed by muconate cycloisomerase: A6J80_20320.
* 2,3,4,5-Tetrahydrodipicolinate <=> N-Succinyl-2-L-amino-6-oxoheptanedioate. Succinyl-CoA + 2,3,4,5-Tetrahydrodipicolinate + H2O <=> CoA + N-Succinyl-2-L-amino-6-oxoheptanedioate (R04365, EC 2.3.1.117). Catalysed by 2,3,4,5-tetrahydropyridine-2,6-dicarboxylate N-succinyltransferase: dapD (A6J80_12200).
* N-Succinyl-LL-2,6-diaminoheptanedioate <=> N-Succinyl-2-L-amino-6-oxoheptanedioate. N-Succinyl-LL-2,6-diaminoheptanedioate + 2-Oxoglutarate <=> N-Succinyl-2-L-amino-6-oxoheptanedioate + L-Glutamate (R04475, EC 2.6.1.17). Catalysed by acetylornithine/N-succinyldiaminopimelate aminotransferase: A6J80_07355.
* (1E,3E)-4-Hydroxybuta-1,3-diene-1,2,4-tricarboxylate <=> (1E)-4-Oxobut-1-ene-1,2,4-tricarboxylate. (1E)-4-Oxobut-1-ene-1,2,4-tricarboxylate <=> (1E,3E)-4-Hydroxybuta-1,3-diene-1,2,4-tricarboxylate (R07839, EC 5.3.2.8). Catalysed by 4-oxalomesaconate tautomerase: A6J80_20765.
* 3-Sulfocatechol <=> 2-Hydroxymuconate. 3-Sulfocatechol + Oxygen + H2O <=> 2-Hydroxymuconate + Sulfite (R07795, EC 1.13.11.2). Catalysed by catechol 2,3-dioxygenase: A6J80_08695.
* Chloroacetaldehyde <=> Chloroacetic acid. Chloroacetaldehyde + NAD+ + H2O <=> Chloroacetic acid + NADH + H+ (R05286, EC 1.2.1.3). Catalysed by aldehyde dehydrogenase (NAD+): A6J80_10045, A6J80_12780.
* Chloroacetic acid <=> Glycolate. Chloroacetic acid + H2O <=> Glycolate + Hydrochloric acid (R05287, EC 3.8.1.2). Catalysed by 2-haloacid dehalogenase: A6J80_09980, A6J80_12640.
* 2-Chloroethanol <=> Chloroacetaldehyde. 2-Chloroethanol + 2 Ferricytochrome cL <=> Chloroacetaldehyde + 2 Ferrocytochrome cL + 2 H+ (R09128, EC 1.1.2.7). Catalysed by methanol dehydrogenase (cytochrome c) subunit 1: A6J80_13920; methanol dehydrogenase (cytochrome c) subunit 2: A6J80_13905.
* 4-Methylmuconolactone <=> 3-Methyl-cis,cis-hexadienedioate (R05300, EC 5.5.1.1). Catalysed by muconate cycloisomerase: A6J80_20320.
* trans-3-Chloro-2-propene-1-ol <=> trans-3-Chloroallyl aldehyde. trans-3-Chloro-2-propene-1-ol + NAD+ <=> trans-3-Chloroallyl aldehyde + NADH + H+ (R05233, EC 1.1.1.1). Catalysed by S-(hydroxymethyl)glutathione dehydrogenase / alcohol dehydrogenase: A6J80_09900, A6J80_10905; alcohol dehydrogenase, propanol-preferring: A6J80_08915.
* trans-3-Chloroallyl aldehyde <=> trans-3-Chloroacrylic acid. trans-3-Chloroallyl aldehyde + H2O <=> trans-3-Chloroacrylic acid + 2 H+ (R05237, EC 1.2.1.3). Catalysed by aldehyde dehydrogenase (NAD+): A6J80_10045, A6J80_12780.
* cis-3-Chloro-2-propene-1-ol <=> cis-3-Chloroallyl aldehyde. cis-3-Chloro-2-propene-1-ol + NAD+ <=> cis-3-Chloroallyl aldehyde + NADH + H+ (R05234, EC 1.1.1.1). Catalysed by S-(hydroxymethyl)glutathione dehydrogenase / alcohol dehydrogenase: A6J80_09900, A6J80_10905; alcohol dehydrogenase, propanol-preferring: A6J80_08915.
* cis-3-Chloroallyl aldehyde <=> cis-3-Chloroacrylic acid. cis-3-Chloroallyl aldehyde + H2O <=> cis-3-Chloroacrylic acid + 2 H+ (R05238, EC 1.2.1.3). Catalysed by aldehyde dehydrogenase (NAD+): A6J80_10045, A6J80_12780.
* Fluorene <=> Fluoren-9-ol. Fluorene + Oxygen + NADH + H+ <=> Fluoren-9-ol + NAD+ + H2O (R05422, EC 1.14.12.12, 1.14.12.-). Catalysed by naphthalene 1,2-dioxygenase ferredoxin reductase component: A6J80_03590.
* Fluorene <=> (+)-(3S,4R)-cis-3,4-Dihydroxy-3,4-dihydrofluorene. Fluorene + Oxygen + NADH + H+ <=> (+)-(3S,4R)-cis-3,4-Dihydroxy-3,4-dihydrofluorene + NAD+ (R05423, EC 1.14.12.12). Catalysed by naphthalene 1,2-dioxygenase ferredoxin reductase component: A6J80_03590.
* Ethylbenzene <=> Styrene. Ethylbenzene <=> Styrene + 2 H+ (R05424, EC 1.14.12.12). Catalysed by naphthalene 1,2-dioxygenase ferredoxin reductase component: A6J80_03590.
* 3-Vinylcatechol <=> 2-Hydroxy-6-oxoocta-2,4,7-trienoate. 3-Vinylcatechol + Oxygen <=> 2-Hydroxy-6-oxoocta-2,4,7-trienoate (R05404, EC 1.13.11.2). Catalysed by catechol 2,3-dioxygenase: A6J80_08695.
* Ethylbenzene <=> (S)-1-Phenylethanol. Ethylbenzene + Oxygen + NADH + H+ <=> (S)-1-Phenylethanol + NAD+ + H2O (R05425, EC 1.14.12.12). Catalysed by naphthalene 1,2-dioxygenase ferredoxin reductase component: A6J80_03590.
* Acetophenone <=> 2-Hydroxyacetophenone. 2 Acetophenone + Oxygen <=> 2 2-Hydroxyacetophenone (R05427, EC 1.14.12.12). Catalysed by naphthalene 1,2-dioxygenase ferredoxin reductase component: A6J80_03590.
* (S)-1-Phenylethanol <=> Acetophenone. (S)-1-Phenylethanol + Oxygen + NADH + H+ <=> Acetophenone + NAD+ + 2 H2O (R05426, EC 1.14.12.12). Catalysed by naphthalene 1,2-dioxygenase ferredoxin reductase component: A6J80_03590.
* Phenylpropanoate <=> cis-3-(Carboxy-ethyl)-3,5-cyclo-hexadiene-1,2-diol. Phenylpropanoate + Oxygen + NADH + H+ <=> cis-3-(Carboxy-ethyl)-3,5-cyclo-hexadiene-1,2-diol + NAD+ (R06782, EC 1.14.12.19). Catalysed by 3-phenylpropionate/trans-cinnamate dioxygenase ferredoxin reductase component: A6J80_11910, A6J80_22155; 3-phenylpropionate/trans-cinnamate dioxygenase ferredoxin component: A6J80_22165.
* 4-Chlorocatechol <=> 3-Chloro-cis,cis-muconate. 4-Chlorocatechol + Oxygen <=> 3-Chloro-cis,cis-muconate (R04258, EC 1.13.11.1). Catalysed by catechol 1,2-dioxygenase: A6J80_20325.
* 4-Chlorocatechol <=> 5-Chloro-2-hydroxymuconic semialdehyde. 4-Chlorocatechol + Oxygen <=> 5-Chloro-2-hydroxymuconic semialdehyde (R05406, EC 1.13.11.2). Catalysed by catechol 2,3-dioxygenase: A6J80_08695.
* D-Mannonate <=> 2-Dehydro-3-deoxy-D-gluconate. D-Mannonate <=> 2-Dehydro-3-deoxy-D-gluconate + H2O (R05606, EC 4.2.1.8). Catalysed by mannonate dehydratase: uxuA (A6J80_15895).
* Trimethylamine N-oxide <=> Trimethylamine. Trimethylamine + NADPH + H+ + Oxygen <=> Trimethylamine N-oxide + NADP+ + H2O (R05623, EC 1.14.13.148). Catalysed by trimethylamine monooxygenase: A6J80_01575.
* 1-Methylnaphthalene <=> cis-1,2-Dihydroxy-1,2-dihydro-8-methylnaphthalene. 1-Methylnaphthalene + Oxygen + NADH + H+ <=> cis-1,2-Dihydroxy-1,2-dihydro-8-methylnaphthalene + NAD+ (R06909, EC 1.14.12.12). Catalysed by naphthalene 1,2-dioxygenase ferredoxin reductase component: A6J80_03590.
* 1-Hydroxymethylnaphthalene <=> 1-Naphthaldehyde. 1-Hydroxymethylnaphthalene + NAD+ <=> 1-Naphthaldehyde + NADH + H+ (R06917, EC 1.1.1.1). Catalysed by S-(hydroxymethyl)glutathione dehydrogenase / alcohol dehydrogenase: A6J80_09900, A6J80_10905; alcohol dehydrogenase, propanol-preferring: A6J80_08915.
* (2-Naphthyl)methanol <=> 2-Naphthaldehyde. (2-Naphthyl)methanol + NAD+ <=> 2-Naphthaldehyde + NADH + H+ (R06927, EC 1.1.1.1). Catalysed by S-(hydroxymethyl)glutathione dehydrogenase / alcohol dehydrogenase: A6J80_09900, A6J80_10905; alcohol dehydrogenase, propanol-preferring: A6J80_08915.
* (2-Naphthyl)methanol <=> cis-1,2-Dihydroxy-1,2-dihydro-7-hydroxymethylnaphthalene. (2-Naphthyl)methanol + Oxygen + NADH + H+ <=> cis-1,2-Dihydroxy-1,2-dihydro-7-hydroxymethylnaphthalene + NAD+ (R06930, EC 1.14.12.12). Catalysed by naphthalene 1,2-dioxygenase ferredoxin reductase component: A6J80_03590.
* 2-Methylnaphthalene <=> cis-1,2-Dihydroxy-1,2-dihydro-7-methylnaphthalene. 2-Methylnaphthalene + Oxygen + NADH + H+ <=> cis-1,2-Dihydroxy-1,2-dihydro-7-methylnaphthalene + NAD+ (R06937, EC 1.14.12.12). Catalysed by naphthalene 1,2-dioxygenase ferredoxin reductase component: A6J80_03590.
* Anthracene <=> Anthracene-cis-1,2-dihydrodiol. Anthracene + Oxygen + NADH + H+ <=> Anthracene-cis-1,2-dihydrodiol + NAD+ (R07704, EC 1.14.12.12). Catalysed by naphthalene 1,2-dioxygenase ferredoxin reductase component: A6J80_03590.
* Nitrobenzene <=> Catechol. Nitrobenzene + Oxygen + NADH + H+ <=> Catechol + Nitrite + NAD+ (R07706, EC 1.14.12.23). Catalysed by naphthalene 1,2-dioxygenase ferredoxin reductase component: A6J80_03590.
* 2,4-Diamino-6-nitrotoluene <=> 2,4-Diamino-6-hydroxylaminotoluene (R08034, EC 1.12.99.6). Catalysed by hydrogenase large subunit: A6J80_04200; hydrogenase small subunit: A6J80_04205; uptake hydrogenase small subunit: A6J80_04220; uptake hydrogenase large subunit: A6J80_04215.
* 3-Fluorocatechol <=> 2-Fluoro-cis,cis-muconate. 3-Fluorocatechol + Oxygen <=> 2-Fluoro-cis,cis-muconate (R08114, EC 1.13.11.1). Catalysed by catechol 1,2-dioxygenase: A6J80_20325.
* 4-Fluorocatechol <=> 3-Fluoro-cis,cis-muconate. 4-Fluorocatechol + Oxygen <=> 3-Fluoro-cis,cis-muconate (R08115, EC 1.13.11.1). Catalysed by catechol 1,2-dioxygenase: A6J80_20325.
* 3-Fluoro-cis,cis-muconate <=> 4-Fluoromuconolactone (R08116, EC 5.5.1.1). Catalysed by muconate cycloisomerase: A6J80_20320.
* L-Fucono-1,5-lactone <=> L-Fuconate. L-Fucono-1,5-lactone + H2O <=> L-Fuconate (R10689, EC 3.1.1.120). Catalysed by L-fucono-1,5-lactonase: A6J80_01115.
* L-Fuconate <=> 2-Dehydro-3-deoxy-L-fuconate. L-Fuconate <=> 2-Dehydro-3-deoxy-L-fuconate + H2O (R03688, EC 4.2.1.68). Catalysed by L-fuconate dehydratase: A6J80_01095.
* 2-Dehydro-3-deoxy-L-fuconate <=> 2,4-Diketo-3-deoxy-L-fuconate. 2-Dehydro-3-deoxy-L-fuconate + NAD+ <=> 2,4-Diketo-3-deoxy-L-fuconate + NADH + H+ (R10690, EC 1.1.1.434). Catalysed by 2-dehydro-3-deoxy-L-fuconate 4-dehydrogenase: A6J80_01120.
* Ethanol <=> Acetaldehyde. Ethanol + 2 Ferricytochrome cL <=> Acetaldehyde + 2 Ferrocytochrome cL + 2 H+ (R09127, EC 1.1.2.7). Catalysed by methanol dehydrogenase (cytochrome c) subunit 1: A6J80_13920; methanol dehydrogenase (cytochrome c) subunit 2: A6J80_13905.
* Tetrachlorocatechol <=> Tetrachloro-cis,cis-muconate. Tetrachlorocatechol + Oxygen <=> Tetrachloro-cis,cis-muconate (R09134, EC 1.13.11.1). Catalysed by catechol 1,2-dioxygenase: A6J80_20325.
* Benzo[a]pyrene <=> Benzo[a]pyrene-cis-9,10-dihydrodiol. Benzo[a]pyrene + Oxygen + NADH + H+ <=> Benzo[a]pyrene-cis-9,10-dihydrodiol + NAD+ (R09159, EC 1.14.12.12). Catalysed by naphthalene 1,2-dioxygenase ferredoxin reductase component: A6J80_03590.
* 2,4-Dinitrotoluene <=> 4-Methyl-5-nitrocatechol. 2,4-Dinitrotoluene + NADH + Oxygen + H+ <=> 4-Methyl-5-nitrocatechol + NAD+ + Nitrite (R09233, EC 1.14.12.24). Catalysed by naphthalene 1,2-dioxygenase ferredoxin reductase component: A6J80_03590.
* D-erythro-3-Hydroxyaspartate <=> Glyoxylate + Glycine. D-erythro-3-Hydroxyaspartate <=> Glycine + Glyoxylate (R09718, EC 4.1.3.41). Catalysed by 3-hydroxy-D-aspartate aldolase: A6J80_18880.
* 1D-chiro-Inositol <=> 1-Keto-D-chiro-inositol. 1D-chiro-Inositol + NAD+ <=> 1-Keto-D-chiro-inositol + NADH + H+ (R09951, EC 1.1.1.369). Catalysed by myo-inositol 2-dehydrogenase / D-chiro-inositol 1-dehydrogenase: A6J80_02365.
* 1-Keto-D-chiro-inositol <=> 2,4,6/3,5-Pentahydroxycyclohexanone (R09952, EC 5.3.99.11). Catalysed by 2-keto-myo-inositol isomerase: A6J80_02360.
* Methanesulfonic acid <=> Sulfite. Methanesulfonic acid + Reduced FMN + Oxygen <=> FMN + Sulfite + H2O + Formaldehyde (R10206, EC 1.14.14.34, 1.14.14.5). Catalysed by FMN reductase: A6J80_00490; alkanesulfonate monooxygenase: ssuD (A6J80_00500).
* Furfural <=> 2-Furoate. Furfural + H2O + Oxygen <=> 2-Furoate + Hydrogen peroxide (R10212). Catalysed by 5-(hydroxymethyl)furfural/furfural oxidase: A6J80_21445.
* 5-Hydroxymethyl-2-furaldehyde <=> 2,5-Furandicarboxylate. 5-Hydroxymethyl-2-furaldehyde + 3 Oxygen + 2 H2O <=> 2,5-Furandicarboxylate + 3 Hydrogen peroxide (R10858, EC 1.1.3.47). Catalysed by 5-(hydroxymethyl)furfural/furfural oxidase: A6J80_21445.
* beta-L-Fucopyranose <=> L-Fucono-1,5-lactone. beta-L-Fucopyranose + NADP+ <=> L-Fucono-1,5-lactone + NADPH + H+ (R13105, EC 1.1.1.435). Catalysed by L-fucose dehydrogenase: A6J80_02440.

Other genes on the map:
* A6J80_01880: 5-dehydro-4-deoxy-D-glucuronate isomerase [K01815; EC 5.3.1.17]
* A6J80_08440: ribose ABC transporter [K02431; EC 5.1.3.29]
* prpB (A6J80_20720): methylisocitrate lyase [K03417; EC 4.1.3.30]
* A6J80_18515: 2Fe-2S ferredoxin [K04755]
* moxJ (A6J80_13915): methanol oxidation system protein MoxJ [K16254]
* moxG (A6J80_13910): cytochrome c(L), periplasmic [K16255]
* A6J80_13890: nonribosomal peptide synthetase MxaA [K16256]
* A6J80_13885: VWA domain-containing protein [K16257]
* A6J80_13880: hypothetical protein [K16258]
* A6J80_13875: VWA domain-containing protein [K16259]
* A6J80_19600: p-hydroxycinnamoyl CoA hydratase/lyase [K18383; EC 4.1.2.61]
